Organism: Mus musculus
Category: Metabolite Pathway / Metabolic

Reactions among these elements:
1. Dihydroxyacetone phosphate + NADH => Glycerol 3-phosphate + NAD; enzyme: Glycerol-3-phosphate dehydrogenase [NAD(+)], cytoplasmic (Gpd1)
2. Isononadecanoyl-CoA + Glycerol 3-phosphate => Coenzyme A + LysoPA(i-19:0/0:0); enzyme: Glycerol-3-phosphate acyltransferase (Gpam), glycerol-3-phosphate acyltransferase
3. LysoPA(i-19:0/0:0) + Isotetracosanoyl-CoA => Coenzyme A + PA(i-19:0/i-24:0); enzyme: 1-Acyl-sn-glycerol-3-phosphate acyltransferase (Agpat2)
4. PA(i-19:0/i-24:0) + Water => DG(i-19:0/i-24:0/0:0) + Phosphate; enzyme: Phosphatidate phosphatase (Lpin1)
5. DG(i-19:0/i-24:0/0:0) + Decanoyl-CoA => TG(i-19:0/i-24:0/10:0) + Coenzyme A; enzyme: Diacylglycerol O-acyltransferase

Proteins:
Glycerol-3-phosphate dehydrogenase [NAD(+)], cytoplasmic (Gpd1, P13707)

Metabolites:
Coenzyme A; Decanoyl-CoA; DG(i-19:0/i-24:0/0:0); Dihydroxyacetone phosphate; Glycerol 3-phosphate; Hydrogen Ion; Isononadecanoyl-CoA; Isotetracosanoyl-CoA; LysoPA(i-19:0/0:0); NAD; NADH; PA(i-19:0/i-24:0); Phosphate; TG(i-19:0/i-24:0/10:0); Water

Summary:
A triglyceride (TG, triacylglycerol, TAG, or triacylglyceride) is an ester derived from glycerol and three fatty acids. Triglycerides are the main constituents of body fat in humans and other animals, as well as vegetable fat. They are also present in the blood to enable the bidirectional transference of adipose fat and blood glucose from the liver, and are a major component of human skin oils. (Wikipedia) De novo biosynthesis of triglycerides is also known as the phosphatidic acid pathway, and it is mainly associated with the liver and adipose tissue. All membrane-localized enzymes are coloured dark green in the image. First, dihydroxyacetone phosphate (or glycerone phosphate) from glycolysis is used by the cytosolic enzyme glycerol-3-phosphate dehydrogenase [NAD(+)] to synthesize sn-glycerol 3-phosphate. Second, the mitochondrial outer membrane enzyme glycerol-3-phosphate acyltransferase esterifies an acyl-group to the sn-1 position of sn-glycerol 3-phosphate to form 1-acyl-sn-glycerol 3-phosphate (lysophosphatidic acid or LPA). The next three steps are localized to the endoplasmic reticulum membrane. The enzyme 1-acyl-sn-glycerol-3-phosphate acyltransferase converts LPA into phosphatidic acid (1,2-diacyl-sn-glycerol 3-phosphate) by esterifying an acyl-group to the sn-2 position of the glycerol backbone. Next, magnesium-dependent phosphatidate phosphatase catalyzes the conversion of phosphatidic acid into diacylglycerol. Last, the enzyme diacylglycerol O-acyltransferase synthesizes triacylglycerol from diacylglycerol and a fatty acyl-CoA.

References:
PMID 3027100, PMID 3755721, PMID 3015943, PMID 1721057, PMID 16682971, PMID 16141072, PMID 9299423, PMID 14656967, PMID 15367102, PMID 11792863, PMID 11138012, PMID 9789033

Pathway: De Novo Triacylglycerol Biosynthesis TG(i-19:0/i-24:0/10:0) (SMP0147471)